KBase model GCF_000012905.2: Fatty acid biosynthesis
Organism: Cereibacter sphaeroides 2.4.1
29 reactions and 19 genes.
The model file names no subsystems; reactions are grouped by the subsystem or pathway that their identifiers have in BiGG, VMH, KEGG or MetaCyc, so a group may be only a fragment of its pathway.

reaction | equation | compartment | EC | gene rule | PMID
rxn06672_c0: biotin-carboxyl-carrier-protein:carbon-dioxide ligase (ADP-forming) | ATP + H2CO3 + Holo-[carboxylase] ⇌ ADP + Phosphate + H+ + Carboxybiotin-carboxyl-carrier protein | cytosol | 6.3.4.14 | RSP_0191 and RSP_0190 | -
rxn05324_c0: Dodecanoyl-[acyl-carrier protein]:malonyl-CoA C-acyltransferase(decarboxylating, oxoacyl- and enoyl-reducing) | NADH + 2 H+ + (2E)-Dodecenoyl-[acp] → NAD + Dodecanoyl-ACP | cytosol | 1.3.1.9, 2.3.1.86 | RSP_2344 and RSP_3176 and RSP_1256 | -
rxn05345_c0: dodecanoyl-[acyl-carrier-protein]:malonyl-[acyl-carrier-protein] C-acyltransferase (decarboxylating) | Dodecanoyl-ACP + Malonyl-acyl-carrierprotein- → CO2 + 3-oxotetradecanoyl-acp + ACP | cytosol | 2.3.1.179, 2.3.1.180, 2.3.1.41 | (RSP_2612 and RSP_2777 and RSP_2464) or RSP_3177 | -
rxn05342_c0: (3R)-3-Hydroxytetradecanoyl-[acyl-carrier-protein]:NADP+ oxidoreductase | NADP + HMA ⇌ NADPH + 3-oxotetradecanoyl-acp | cytosol | 1.1.1.100, 2.3.1.85, 2.3.1.86 | RSP_2371 and RSP_2029 and RSP_3062 and RSP_2461 and RSP_3440 | -
rxn05458_c0: [Acyl-carrier-protein] acetyltransferase | CoA + H+ + hexadecanoyl-acp ⇌ Palmitoyl-CoA + ACP | cytosol | - | RSP_2682 | -
rxn05465_c0: Malonyl-CoA:[acyl-carrier-protein] S-malonyltransferase | H+ + Malonyl-CoA + ACP ⇌ CoA + Malonyl-acyl-carrierprotein- | cytosol | 2.3.1.39, 2.3.1.85, 2.3.1.86 | RSP_2682 | -
rxn05346_c0: butyryl-[acyl-carrier protein]:malonyl-[acyl-carrier-protein] C-acyltransferase (decarboxylating) | Butyryl-ACP + Malonyl-acyl-carrierprotein- → CO2 + 3-Oxohexanoyl-[acp] + ACP | cytosol | 2.3.1.179, 2.3.1.180, 2.3.1.41 | (RSP_2612 and RSP_2777 and RSP_2464) or RSP_3177 | -
rxn05337_c0: (3R)-3-Hydroxyhexanoyl-[acyl-carrier-protein]:NADP+ oxidoreductase | NADP + D-3-Hydroxyhexanoyl-[acp] ⇌ NADPH + 3-Oxohexanoyl-[acp] | cytosol | 1.1.1.100, 2.3.1.85, 2.3.1.86 | RSP_2371 and RSP_2029 and RSP_3440 and RSP_2461 and RSP_3062 | -
rxn05349_c0: acetyl-CoA:[acyl-carrier-protein] S-acetyltransferase | Acetyl-CoA + ACP ⇌ CoA + Acetyl-ACP | cytosol | 2.3.1.179, 2.3.1.180, 2.3.1.38 | RSP_2612 and RSP_2777 and RSP_2464 | -
rxn05347_c0: Acyl-[acyl-carrier-protein]:malonyl-[acyl-carrier-protein] C-acyltransferase (decarboxylating) | Malonyl-acyl-carrierprotein- + Acetyl-ACP → CO2 + Acetoacetyl-ACP + ACP | cytosol | 2.3.1.179, 2.3.1.180, 2.3.1.41 | (RSP_2612 and RSP_2777 and RSP_2464) or RSP_3177 | -
rxn05339_c0: (3R)-3-Hydroxybutanoyl-[acyl-carrier protein]:NADP+ oxidoreductase | NADP + (R)-3-Hydroxybutanoyl-[acyl-carrier protein] ⇌ NADPH + Acetoacetyl-ACP | cytosol | 1.1.1.100, 2.3.1.85, 2.3.1.86 | RSP_2371 and RSP_2029 and RSP_3062 and RSP_2461 and RSP_3440 | -
rxn09436_c0: fatty-acyl-ACP synthase (n-C14:0ACP), mitochondrial | H2O + 2 NADP + CO2 + Myristoyl-ACP + ACP → 2 NADPH + 2 H+ + Dodecanoyl-ACP + Malonyl-acyl-carrierprotein- | cytosol | - | - | -
rxn05350_c0: hexanoyl-[acyl-carrier protein]:malonyl-[acyl-carrier-protein] C-acyltransferase (decarboxylating) | H+ + Hexanoyl-ACP + Malonyl-acyl-carrierprotein- → CO2 + 3-oxooctanoyl-acp + ACP | cytosol | 2.3.1.179, 2.3.1.180, 2.3.1.41 | (RSP_2612 and RSP_2464 and RSP_2777) or RSP_3177 | -
rxn05341_c0: (3R)-3-Hydroxyoctanoyl-[acyl-carrier-protein]:NADP+ oxidoreductase | NADP + (R)-3-Hydroxyoctanoyl-[acyl-carrier protein] ⇌ NADPH + H+ + 3-oxooctanoyl-acp | cytosol | 1.1.1.100, 2.3.1.85, 2.3.1.86 | RSP_2371 and RSP_2029 and RSP_3440 and RSP_2461 and RSP_3062 | -
rxn05348_c0: Decanoyl-[acyl-carrier protein]:malonyl-[acyl-carrier-protein] C-acyltransferase (decarboxylating) | Decanoyl-ACP + Malonyl-acyl-carrierprotein- → CO2 + 3-oxododecanoyl-acp + ACP | cytosol | 2.3.1.179, 2.3.1.180, 2.3.1.41 | (RSP_2612 and RSP_2464 and RSP_2777) or RSP_3177 | -
rxn05340_c0: (3R)-3-Hydroxydodecanoyl-[acyl-carrier-protein]:NADP+ oxidoreductase | NADP + D-3-Hydroxydodecanoyl-[acp] ⇌ NADPH + 3-oxododecanoyl-acp | cytosol | 1.1.1.100, 2.3.1.85, 2.3.1.86 | RSP_2371 and RSP_2029 and RSP_3062 and RSP_2461 and RSP_3440 | -
rxn05344_c0: Tetradecanoyl-[acyl-carrier protein]:malonyl-[acyl-carrier-protein] C-acyltransferase (decarboxylating) | Myristoyl-ACP + Malonyl-acyl-carrierprotein- → CO2 + 3-oxohexadecanoyl-acp + ACP | cytosol | 2.3.1.179, 2.3.1.180, 2.3.1.41 | (RSP_2612 and RSP_2777 and RSP_2464) or RSP_3177 | -
rxn05336_c0: (3R)-3-Hydroxypalmitoyl-[acyl-carrier-protein]:NADP+ oxidoreductase | NADP + R-3-hydroxypalmitoyl-acyl-carrierprotein- ⇌ NADPH + 3-oxohexadecanoyl-acp | cytosol | 1.1.1.100, 2.3.1.85, 2.3.1.86 | RSP_2371 and RSP_2029 and RSP_3440 and RSP_2461 and RSP_3062 | -
rxn05343_c0: Octanoyl-[acyl-carrier protein]:malonyl-[acyl-carrier-protein] C-acyltransferase (decarboxylating) | Octanoyl-ACP + Malonyl-acyl-carrierprotein- → CO2 + 3-oxodecanoyl-acp + ACP | cytosol | 2.3.1.179, 2.3.1.180, 2.3.1.41 | (RSP_2612 and RSP_2777 and RSP_2464) or RSP_3177 | -
rxn05338_c0: (3R)-3-Hydroxydecanoyl-[acyl-carrier-protein]:NADP+ oxidoreductase | NADP + (R)-3-Hydroxydecanoyl-[acyl-carrier protein] ⇌ NADPH + H+ + 3-oxodecanoyl-acp | cytosol | 1.1.1.100, 2.3.1.85, 2.3.1.86 | RSP_2371 and RSP_2029 and RSP_3440 and RSP_2461 and RSP_3062 | -
rxn05327_c0: Decanoyl-[acyl-carrier protein]:malonyl-CoA C-acyltransferase(decarboxylating, oxoacyl- and enoyl-reducing) | NADH + 2 H+ + (2E)-Decenoyl-[acp] → NAD + Decanoyl-ACP | cytosol | 1.3.1.9, 2.3.1.86 | RSP_2344 and RSP_3176 and RSP_1256 | -
rxn05322_c0: Butyryl-[acyl-carrier protein]:malonyl-CoA C-acyltransferase(decarboxylating, oxoacyl- and enoyl-reducing) | NADH + 2 H+ + But-2-enoyl-[acyl-carrier protein] → NAD + Butyryl-ACP | cytosol | 1.3.1.9, 2.3.1.86 | RSP_2344 and RSP_3176 and RSP_1256 | -
rxn07579_c0: rxn07579 | NADH + H+ + (2E)-Octadecenoyl-[acp] ⇌ NAD + Stearoyl-[acyl-carrier protein] | cytosol | 1.3.1.-, 1.3.1.9 | RSP_2344 and RSP_1256 and RSP_3176 | -
rxn09450_c0: fatty-acid--CoA ligase (hexadecenoate), peroxisomal | ATP + CoA + hexadecenoate → PPi + AMP + Hexadecenoyl-CoA | cytosol | - | RSP_1041 and RSP_1561 and RSP_2279 and RSP_2255 | -
rxn05325_c0: Octanoyl-[acyl-carrier protein]:malonyl-CoA C-acyltransferase(decarboxylating, oxoacyl- and enoyl-reducing) | NADH + H+ + (2E)-Octenoyl-[acp] → NAD + Octanoyl-ACP | cytosol | 1.3.1.9, 2.3.1.86 | RSP_2344 and RSP_1256 and RSP_3176 | -
rxn00947_c0: Palmitate:CoA ligase (AMP-forming) | ATP + CoA + Palmitate → PPi + AMP + H+ + Palmitoyl-CoA | cytosol | 6.2.1.3 | RSP_1041 and RSP_1561 and RSP_2279 and RSP_2255 | -
rxn05328_c0: Hexadecanoyl-[acyl-carrier protein]:malonyl-CoA C-acyltransferase(decarboxylating, oxoacyl- and enoyl-reducing) | NADH + H+ + (2E)-Hexadecenoyl-[acp] → NAD + hexadecanoyl-acp | cytosol | 1.3.1.9, 2.3.1.86 | RSP_2344 and RSP_3176 and RSP_1256 | -
rxn05323_c0: Tetradecanoyl-[acyl-carrier protein]:malonyl-CoA C-acyltransferase(decarboxylating, oxoacyl- and enoyl-reducing) | NADH + 2 H+ + (2E)-Tetradecenoyl-[acp] → NAD + Myristoyl-ACP | cytosol | 1.3.1.9, 2.3.1.86 | RSP_2344 and RSP_1256 and RSP_3176 | -
rxn05326_c0: Hexanoyl-[acyl-carrier protein]:malonyl-CoA C-acyltransferase(decarboxylating, oxoacyl- and enoyl-reducing) | NADH + H+ + (2E)-Hexenoyl-[acp] → NAD + Hexanoyl-ACP | cytosol | 1.3.1.9, 2.3.1.86 | RSP_2344 and RSP_3176 and RSP_1256 | -

Genes: RSP_2612, RSP_2777, RSP_2464, RSP_3177, RSP_0191, RSP_0190, RSP_2344, RSP_3176, RSP_1256, RSP_2682, RSP_2371, RSP_2029, RSP_3440, RSP_2461, RSP_3062, RSP_1041, RSP_1561, RSP_2279, RSP_2255